Glycolysis / Gluconeogenesis in an organism or community that the file does not name
Subsystem of SRR9274800.asm1 (Gibbons-Lab/2021_microbiome_course_data), a genome-scale metabolic model of an organism or community that the file does not name. It holds 23 reactions and 24 genes.
The model file names no subsystems; reactions are grouped by the subsystem or pathway that their identifiers have in BiGG, VMH, KEGG or MetaCyc, so a group may be only a fragment of its pathway.

1. Alcohol dehydrogenase (ethanol, NADP), EC 1.1.1.1, 1.1.1.184, 1.1.1.2, 1.1.1.21, 1.1.1.71
   Ethanol + NADP+ <-> Acetaldehyde + H+ + NADPH  (cytosol)
   Genes: k141_13_1 or k141_63_87 or k141_6_8

2. Enolase, EC 4.2.1.11
   D-Glycerate 2-phosphate <-> H2O + Phosphoenolpyruvate  (cytosol)
   Genes: k141_63_151

3. Pyruvate kinase, EC 2.7.1.40
   ADP + H+ + Phosphoenolpyruvate -> ATP + Pyruvate  (cytosol)
   Genes: k141_63_185

4. L-lactate dehydrogenase, EC 1.1.1.27
   L-Lactate + NAD+ <-> H+ + NADH + Pyruvate  (cytosol)
   Genes: k141_13_17 or k141_40_12 or (k141_13_17 and k141_40_12)

5. Pyruvate dehydrogenase, EC 1.2.1.51, 1.2.4.1, 1.8.1.4, 2.3.1.12
   CoA + NAD+ + Pyruvate -> Acetyl-CoA + CO2 + NADH  (cytosol)
   Genes: k141_2_3 or k141_63_98

6. Fructose-bisphosphate aldolase, EC 4.1.2.13
   D-Fructose 1,6-bisphosphate <-> Dihydroxyacetone phosphate + Glyceraldehyde 3-phosphate  (cytosol)
   Genes: k141_82_73

7. Triose-phosphate isomerase, EC 5.3.1.1
   Dihydroxyacetone phosphate <-> Glyceraldehyde 3-phosphate  (cytosol)
   Genes: k141_40_14 or k141_40_15

8. Glyceraldehyde-3-phosphate dehydrogenase, EC 1.2.1.12, 1.2.1.59
   Glyceraldehyde 3-phosphate + NAD+ + Phosphate <-> 3-Phospho-D-glyceroyl phosphate + H+ + NADH  (cytosol)
   Genes: k141_34_86

9. Glyceraldehyde-3-phosphate dehydrogenase (NAD(P)+) (phosphorylating), EC 1.2.1.13, 1.2.1.59
   3-Phospho-D-glyceroyl phosphate + H+ + NADPH -> Glyceraldehyde 3-phosphate + NADP+ + Phosphate  (cytosol)
   Genes: k141_34_86

10. Phosphoglycerate kinase, EC 2.7.2.3
   3-Phospho-D-glycerate + ATP <-> 3-Phospho-D-glyceroyl phosphate + ADP  (cytosol)
   Genes: k141_40_15

11. Fructose-bisphosphatase, EC 3.1.3.11
   D-Fructose 1,6-bisphosphate + H2O -> D-Fructose 6-phosphate + Phosphate  (cytosol)
   Genes: k141_83_11

12. Glucose 6 phosphate isomerase, EC 5.3.1.9
   Beta D glucose 6 phosphate <-> D-Fructose 6-phosphate  (cytosol)
   Genes: k141_6_31

13. Glucose-6-phosphate isomerase, EC 5.3.1.9
   D-Glucose 6-phosphate <-> D-Fructose 6-phosphate  (cytosol)
   Genes: k141_6_31

14. Glucose-6-phosphateisomerase,glycosome
   Alpha-D-glucose 6 phosphate <-> D-Fructose 6-phosphate  (cytosol)
   Genes: k141_6_31

15. Glucose-1-phosphatase, EC 3.1.3.10
   D-Glucose 1-phosphate + H2O -> D-Glucose + Phosphate  (cytosol)
   Genes: k141_63_132

16. Hexokinase (D-glucose:ATP), EC 2.7.1.1, 2.7.1.2
   ATP + D-Glucose -> ADP + D-Glucose 6-phosphate + H+  (cytosol)
   Genes: k141_16_80 or k141_44_2

17. Glucose-6-phosphate phosphatase, EC 3.1.3.58, 3.1.3.9
   D-Glucose 6-phosphate + H2O -> D-Glucose + Phosphate  (cytosol)
   Genes: k141_44_2 or k141_63_132

18. Glycine-cleavage complex, EC 1.8.1.4
   Dihydrolipolprotein H2S2X + NAD+ -> H+ + Lipoylprotein S2X + NADH  (cytosol)
   Genes: k141_2_3 or k141_63_98 or (k141_19_8 and k141_2_3)

19. Glucose-1-phosphate adenylyltransferase, EC 2.7.7.27
   ATP + D-Glucose 1-phosphate + H+ -> ADPglucose + Diphosphate  (cytosol)
   Genes: k141_46_19

20. Glucokinase/hexokinase (glc-A)
   ATP + Alpha D-glucose -> ADP + Alpha-D-glucose 6 phosphate + H+  (cytosol)
   Genes: k141_16_80

21. Phosphoglycerate mutase, EC 5.4.2.1, 5.4.2.11, 5.4.2.12
   D-Glycerate 2-phosphate <-> 3-Phospho-D-glycerate  (cytosol)
   Genes: k141_16_115 or k141_47_88

22. 1,4-alpha-glucan branching enzyme (glycogen -> bglycogen), EC 2.4.1.18
   Glycogen C6H10O5 -> Branching glycogen  (cytosol)
   Genes: k141_63_174

23. Glycogen debranching enzyme (bglycogen -> glycogen), EC 2.4.1.18
   Branching glycogen -> Glycogen C6H10O5  (cytosol)
   Genes: k141_63_191

Genes: k141_13_1, k141_63_87, k141_6_8, k141_63_151, k141_82_73, k141_83_11, k141_63_132, k141_6_31, k141_44_2, k141_34_86, k141_2_3, k141_63_98, k141_19_8, k141_63_174, k141_63_191, k141_46_19, k141_16_80, k141_13_17, k141_40_12, k141_40_15, k141_16_115, k141_47_88, k141_63_185, k141_40_14